One subsystem of akk_GCF_018847135.1 (Zhangjyfree/fast-mic-manuscript), a genome-scale metabolic model of an organism or community that the file does not name: 3 reactions and 3 genes.

1. ATP phosphohydrolase (protein-secreting), EC 7.1.2.2
   H2O + ATP => Phosphate + H+ + ADP  (cytosol)
   Genes: NZ_CP072025_1_569
   KEGG R00086; MetaNetX MNXR96131

2. xenobiotic-transporting ATPase, EC 7.6.2.2
   H2O [cytosol] + ATP [cytosol] + Puromycin [cytosol] => Phosphate [cytosol] + H+ [cytosol] + ADP [cytosol] + Puromycin [extracellular space]
   Genes: NZ_CP072025_1_185 or NZ_CP072025_1_186

3. Clavulanate-exporting ATPase, EC 7.6.2.2
   H2O [cytosol] + ATP [cytosol] + Clavulanate [cytosol] => Phosphate [cytosol] + H+ [cytosol] + ADP [cytosol] + Clavulanate [extracellular space]
   Genes: NZ_CP072025_1_185 or NZ_CP072025_1_186

Genes: NZ_CP072025_1_569, NZ_CP072025_1_185, NZ_CP072025_1_186

Subsystem: oleandomycin activation/inactivation